ModelinRefCondition_2shchc_c (bgoli/cbmpy-dev), a genome-scale metabolic model of an organism or community that the file does not name: subsystems with one or two reactions
The model file names no subsystems; reactions are grouped by the subsystem or pathway that their identifiers have in BiGG, VMH, KEGG or MetaCyc, so a group may be only a fragment of its pathway.

Nucleotide Metabolism
1. CTP synthase (NH3) (CTPS1), EC 6.3.4.2
   ATP + Ammonium + UTP -> ADP + 2 H+ + Phosphate + CTP  (cytosol)

Peptidoglycan biosynthesis
1. Peptidoglycan subunit synthesis Synechocystis sp. PCC6803 (PPTGS_Syn)
   Undecaprenyl-diphospho-N-acetylmuramoyl-(N-acetylglucosamine)-L-ala-D-glu-meso-2,6-diaminopimeloyl-D-ala-D-ala -> H+ + Peptidoglycan subunit of Synechocystis sp. PCC8603 + Undecaprenyl diphosphate  (cytosol)
2. Flypase (PPTGF_Syn)
   Peptidoglycan subunit of Synechocystis sp. PCC8603 [cytosol] -> Peptidoglycan subunit of Synechocystis sp. PCC8603 [periplasm]

Vitamin B6 metabolism
1. pyridoxine oxidase (PYDXNO), EC 1.1.3.12, 1.4.3.5
   O2 + Pyridoxine <-> Hydrogen peroxide + Pyridoxal  (cytosol)
2. pyridoxine 5'-phosphate oxidase (PDX5PO)
   O2 + Pyridoxine 5'-phosphate <-> Hydrogen peroxide + Pyridoxal 5'-phosphate  (cytosol)

Butanoate metabolism
1. succinate-semialdehyde dehydrogenase (NADP) reversible (SSALyr)
   H2O + NADP+ + Succinic semialdehyde <-> 2 H+ + NADPH + Succinate  (cytosol)
2. HCO3 equilibration reaction (HCO3E), EC 4.2.1.1
   CO2 + H2O <-> H+ + Bicarbonate  (cytosol)

Glyoxylate Metabolism
1. glycerate kinase (GLYCK), EC 2.7.1.31
   ATP + (R)-Glycerate -> ADP + H+ + 3-Phospho-D-glycerate  (cytosol)
2. glyoxalate carboligase (GLXCL), EC 4.1.1.47
   H+ + 2 Glyoxylate -> CO2 + 2-Hydroxy-3-oxopropanoate  (cytosol)

Cofactor biosynthesis: Vitamin B12
1. Precorrin 5 <=> Precorrin 6X (R05219), EC 2.1.1.152
   H2O + S-Adenosyl-L-methionine + Precorrin 5 -> H+ + Acetate + S-Adenosyl-L-homocysteine + Precorrin 6A  (cytosol)
2. precorrin-8X methylmutase (PC8XM), EC 5.4.99.61
   H+ + Precorrin 8 -> Hydrogenobyrinate  (cytosol)

Tetrahydrobiopterin
1. 6-pyruvoyltetrahydropterin synthase (PTHPS), EC 4.2.3.12
   2-Amino-4-hydroxy-6-(erythro-1,2,3-trihydroxypropyl)dihydropteridine triphosphate -> Inorganic triphosphate + 6-Pyruvoyl-5,6,7,8-tetrahydropterin  (cytosol)

ROS Detoxification
1. catalase (CAT), EC 1.11.1.21, 1.11.1.6
   2 Hydrogen peroxide -> O2 + 2 H2O  (cytosol)

Heme Degradation
1. Heme oxygenase 1 (HOXG), EC 1.14.99.3
   5 H+ + 3 O2 + 3 NADPH + Protoheme -> 3 H2O + 3 NADP+ + Biliverdin + Fe2+ + Carbon monoxide  (cytosol)
2. Nad(p)h biliverdin reductase (BILIRED), EC 1.3.1.24
   H+ + NADPH + Biliverdin -> NADP+ + Bilirubin  (cytosol)

PHB byosynthesis
1. acetoacetyl CoA reductase (AACOAR_syn), EC 1.1.1.36
   H+ + NADPH + Acetoacetyl-CoA -> NADP+ + (R)-3-Hydroxybutyryl-CoA  (cytosol)
2. PHB synthetasa (PHBS_syn)
   (R)-3-Hydroxybutyryl-CoA + Growing PHB granule -> CoA + PHB granule  (cytosol)

Respiration
1. polyphosphate kinase (PPK2r)
   ATP + Diphosphate <-> ADP + Inorganic triphosphate  (cytosol)

Carbon fixation
1. Ribulose-bisphosphate carboxylase (RBCh), EC 1.13.11, 4.1.1.39
   O2 + D-Ribulose 1,5-bisphosphate -> 2 H+ + 3-Phospho-D-glycerate + 2-Phosphoglycolate  (cytosol)

TCA cycle
1. Pyruvate dehydrogenase (dihydrolipoamide dehydrogenase) reversible (PDHcr), EC 1.8.1, 1.8.1.4
   NAD+ + Dihydrolipoamide <-> H+ + NADH + Lipoamide  (cytosol)

Amino Acid Metabolism
1. puta3 (PUTA3), EC 1.2.1.88, 1.5.1.12
   NAD+ + H2O + L-Glutamate 5-semialdehyde -> 2 H+ + NADH + L-Glutamate  (cytosol)

Sulfur Cysteine and methionine metabolism
1. ferredoxin-sulfite reductase (SULR_syn), EC 1.8.7.1
   8 H+ + 6 Reduced ferredoxin + Sulfite -> 3 H2O + 6 Oxidized ferredoxin + Hydrogen sulfide  (cytosol)

Nucleotides
1. nucleoside-diphosphate kinase (ATP_dIDP) (NDPK10), EC 2.7.4.6
   ATP + dIDP <-> ADP + dITP  (cytosol)
2. sulfate adenylyltransferase (SADT), EC 2.7.7.4
   ATP + H+ + Sulfate -> Diphosphate + Adenosine 5'-phosphosulfate  (cytosol)

cyanophycin metabolism
1. Cyanophycinase (CYPHYC)
   2 H2O + Cyanophycin (multi-Larginyl-poli [L--aspartic acid]) polimer (n+2) -> L-Aspartate + L-Arginine + Cyanophycin (multi-Larginyl-poli [L--aspartic acid]) polimer (n)  (cytosol)
2. Cyanophycin sinthetase (CYPHYS)
   2 ATP + L-Aspartate + L-Arginine + Cyanophycin (multi-Larginyl-poli [L--aspartic acid]) polimer (n) -> 2 ADP + 2 H+ + 2 Phosphate + Cyanophycin (multi-Larginyl-poli [L--aspartic acid]) polimer (n+2)  (cytosol)

Central Metabolism
1. glycerol-3-phosphate dehydrogenase (FAD) (G3PD), EC 1.1.5.3, 1.1.99.5
   FAD [cytosol] + Glycerol 3-phosphate [cytosol] -> Dihydroxyacetone phosphate [cytosol] + FADH2 [extracellular space]
2. ribulose-bisphosphate carboxylase (RBPC), EC 4.1.1.39
   CO2 + H2O + D-Ribulose 1,5-bisphosphate -> 2 H+ + 2 3-Phospho-D-glycerate  (cytosol)

Steroid biosynthesis
1. squalene mutase (cyclizing) (SQLC), EC 5.4.99.17
   Squalene -> Diploptene  (cytosol)
2. squalene mutase (cyclizing) (SQLC2), EC 4.2.1.129
   H2O + Squalene -> Diplopterol  (cytosol)

Purine metabolism
1. nucleoside-diphosphate kinase (ATP_IDP) (NDPK9), EC 2.7.4.6
   ATP + IDP <-> ADP + ITP  (cytosol)
2. adenine phosphoribosyltransferase (ADPT2), EC 2.4.2.7
   Diphosphate + 5-Amino-1-(5-Phospho-D-ribosyl)imidazole-4-carboxamide <-> 5-Phospho-alpha-D-ribose 1-diphosphate + C04051  (cytosol)

Sterol Metabolism
1. Squalene synthase (SQLS), EC 2.5.1.21
   H+ + NADPH + 2 Farnesyl diphosphate -> NADP+ + 2 Diphosphate + Squalene  (cytosol)

beta-Alanine metabolism
1. beta-Aminopropion aldehyde_NAD+ oxidoreductase (BAMPPALDOX)
   NAD+ + H2O + beta-Aminopropion aldehyde -> 2 H+ + NADH + beta-Alanine  (cytosol)

Pyridoxine Metabolism
1. pyridoxal oxidase (PYDXO), EC 1.4.3.5
   0.5 O2 + 2 H2O + Ammonium + Pyridoxal <-> 2 Hydrogen peroxide + Pyridoxamine  (cytosol)

NAD Metabolism
1. NMN synthetase (NMNS), EC 2.4.2.12
   H+ + 5-Phospho-alpha-D-ribose 1-diphosphate + Nicotinamide -> Diphosphate + NMN  (cytosol)
2. NAD synthase (glutamine-hydrolysing) (NADS2), EC 6.3.5.1
   ATP + H2O + L-Glutamine + Deamino-NAD+ -> H+ + NAD+ + Diphosphate + L-Glutamate + AMP  (cytosol)

Pyrimidine metabolism
1. pyruvate kinase(5) (PYK5), EC 2.7.1.40
   H+ + Phosphoenolpyruvate + IDP -> Pyruvate + ITP  (cytosol)
2. dCTP deaminase (DCTPD2), EC 3.5.4.13
   H+ + H2O + CTP -> Ammonium + UTP  (cytosol)

Hydrogen production
1. Bidirectional [NiFe] Hydrogenase (H2ASE_syn), EC 1.12.1.3, 1.12.1.5
   H+ + NADPH <-> NADP+ + H2  (cytosol)

Gluconeogenesis
1. pyruvate dehydrogenase (lipoamide) (PDHa), EC 1.2.4.1
   H+ + Pyruvate + Lipoamide -> CO2 + S-Acetyldihydrolipoamide  (cytosol)
2. pyruvate dehydrogenase (dihydrolipoamide) reversible (PDHbr), EC 2.3.1.12, 2.3.1.168
   CoA + S-Acetyldihydrolipoamide <-> Acetyl-CoA + Dihydrolipoamide  (cytosol)

Glycine, serine, alanine, and threonine metabolism
1. aspartate kinase, irreversible (ASPKi)
   ATP + L-Aspartate -> ADP + 4-Phospho-L-aspartate  (cytosol)
2. homoserine dehydrogenase (NADH) (HSDx)
   NAD+ + L-Homoserine <-> H+ + NADH + L-Aspartate 4-semialdehyde  (cytosol)

Polyprenyl Metabolism
1. decaprenyl synthase (DPPS), EC 2.5.1.91
   Farnesyl diphosphate + 7 Isopentenyl diphosphate -> 7 Diphosphate + all trans Decaprenyl diphosphate  (cytosol)
2. undecaprenyl-diphosphate synthase (UDPDPS)
   Isopentenyl diphosphate + all trans Decaprenyl diphosphate -> Diphosphate + Undecaprenyl diphosphate  (cytosol)

Phenylalanine metabolism
1. Phenylpyruvate_oxygen oxidoreductase (hydroxylating,decarboxylating) (PPOR), EC 1.13.11.27
   O2 + Phenylpyruvate -> CO2 + 2-Hydroxyphenylacetate  (cytosol)

Transport, Outer Membrane
1. Bicarbonate transport via diffusion (extracellular to periplasm) (HCO3tex)
   Bicarbonate [extracellular space] <-> Bicarbonate [periplasm]

Glycogen and sucrose metabolism
1. sucrose phosphate synthase (SPS), EC 2.4.1.14
   D-Fructose 6-phosphate + UDPglucose -> H+ + UDP + Sucrose 6-phosphate  (cytosol)
2. sucrose-phosphate phosphatase (SPP), EC 3.1.3.24
   H2O + Sucrose 6-phosphate -> Phosphate + Sucrose  (cytosol)

Tyrosine metabolism
1. 3,4-Dihydroxyphenylethyleneglycol_NAD+ oxidoreductase (34DHOXPEGOX), EC 1.1.1.1
   H+ + 3,4-Dihydroxymandelaldehyde + NADH <-> 3,4-Dihydroxyphenylethyleneglycol + NAD+  (cytosol)
2. 4-Hydroxyphenylpyruvate_oxygen oxidoreductase (34HPPOR), EC 1.13.11.27
   3-(4-Hydroxyphenyl)pyruvate + O2 -> CO2 + Homogentisate  (cytosol)

Cholesterol metabolism
1. farnesyltranstransferase (FRTT), EC 2.5.1.29
   Farnesyl diphosphate + Isopentenyl diphosphate -> Diphosphate + Geranylgeranyl diphosphate  (cytosol)

Thiamin Biosynthesis
1. thiazole synthesis from xylulose (THZSN)
   Oxidized ferredoxin + L-Cysteine + L-Tyrosine + 1-deoxy-D-xylulose -> H+ + CO2 + H2O + Pyruvate + Ammonium + Reduced ferredoxin + 4-Hydroxy-benzyl alcohol + 4-Methyl-5-(2-hydroxyethyl)-thiazole  (cytosol)

Thiamine metabolism
1. 4-amino-5-hydroxymethyl-2-methylpyrimidine synthetase (AHMMPS)
   2 H+ + 5-amino-1-(5-phospho-D-ribosyl)imidazole -> Phosphate + 4-Amino-5-hydroxymethyl-2-methylpyrimidine + Glycolaldehyde  (cytosol)

CoA Biosynthesis
1. 4'-Phosphopantothenate:L-cysteine ligase (PPNCL3), EC 6.3.2, 6.3.2.5
   ATP + L-Cysteine + D-4'-Phosphopantothenate -> H+ + Diphosphate + AMP + N-((R)-4-Phosphopantothenoyl)-L-cysteine  (cytosol)

Transport, extracellular
1. co transport via diffusion (extracellular to periplasm) (COt)
   Carbon monoxide [extracellular space] <-> Carbon monoxide [periplasm]

Urea cycle/amino group metabolism
1. arginase (ARGN), EC 3.5.3.1
   H2O + L-Arginine -> Urea + Ornithine  (cytosol)

Calvin cycle/Pentose phosphate pathway
1. phosphoribulokinase (PRUK), EC 2.7.1.19
   ATP + D-Ribulose 5-phosphate -> ADP + H+ + D-Ribulose 1,5-bisphosphate  (cytosol)

Folate biosynthesis
1. dihydroneopterin aldolase (DHNPA)
   Dihydroneopterin -> Glycolaldehyde + 2-Amino-4-hydroxy-6-hydroxymethyl-7,8-dihydropteridine  (cytosol)
2. Dihydropteroate synthase (DHPS)
   4-Aminobenzoate + 2-Amino-4-hydroxy-6-hydroxymethyl-7,8-dihydropteridine -> H2O + Dihydropteroate  (cytosol)

Biomass and maintenance functions
1. Nucleoside-triphosphatase (ATP) (NTP1), EC 3.6.1.15, 3.6.1.3, 3.6.1.5
   ATP + H2O -> ADP + Phosphate + H+  (cytosol)

Galactose metabolism
1. UTP-glucose-1-phosphate uridylyltransferase (GALU)
   H+ + UTP + D-Glucose 1-phosphate <-> Diphosphate + UDPglucose  (cytosol)
2. galactokinase (GALK)
   ATP + D-Galactose -> ADP + H+ + alpha-D-Galactose 1-phosphate  (cytosol)

IMP Biosynthesis
1. phosphoribosylaminoimidazole carboxylase (AIRCr), EC 4.1.1.21
   CO2 + 5-amino-1-(5-phospho-D-ribosyl)imidazole <-> H+ + 5-amino-1-(5-phospho-D-ribosyl)imidazole-4-carboxylate  (cytosol)

Transport, ABC system
1. Urea transport via ABC system (periplasm) (UREAabcpp)
   ATP [cytosol] + H2O [cytosol] + Urea [periplasm] -> ADP [cytosol] + H+ [cytosol] + Phosphate [cytosol] + Urea [cytosol]

Vitamin B12 metabolism
1. threonine-phosphate decarboxylase (THRPD)
   H+ + L-Threonine O-3-phosphate -> CO2 + D-1-Aminopropan-2-ol O-phosphate  (cytosol)

COA SYNTHESIS
1. pantetheine-phosphate adenylyltransferase (PTPAT)
   ATP + H+ + Pantetheine 4'-phosphate <-> Diphosphate + Dephospho-CoA  (cytosol)

Tryptophan metabolism
1. aldehyde dehydrogenase (indole-3-acetaldehyde, NAD) (ALDD20x), EC 1.2.1.3
   NAD+ + H2O + Indole-3-acetaldehyde -> 2 H+ + NADH + Indole-3-acetate  (cytosol)

Peptidoglycan Metabolism
1. UDP-N-acetylmuramoyl-L-alanyl-D-glutamyl-L-lysyl-D-alanyl-D-alanine synthetase (gamma-glutamate) (UGLDDS2), EC 6.3.2.10
   ATP + D-Alanyl-D-alanine + Reduced ferredoxin + UDP-N-acetylmuramoyl-L-alanyl-gamma-D-glutamyl-L-lysine -> ADP + Phosphate + Oxidized ferredoxin + UDP-N-acetylmuramoyl-L-alanyl-gamma-D-glutamyl-L-lysyl-D-alanyl-D-alanine  (cytosol)

Glutathione metabolism
1. glutathione peridoxase (GTHP)
   Hydrogen peroxide + 2 Reduced glutathione <-> 2 H2O + Oxidized glutathione  (cytosol)
2. glutathione hydralase (periplasmic) (GTHRDH_syn), EC 3.4.19, 3.4.19.13
   H2O + Reduced glutathione -> L-Glutamate + Cys-Gly  (cytosol)

Glycine and Serine Metabolism
1. phosphoglycerate dehydrogenase reversible (PGCD), EC 1.1.1.95
   NAD+ + 3-Phospho-D-glycerate -> H+ + NADH + 3-Phosphohydroxypyruvate  (cytosol)
2. glycine hydroxymethyltransferase, reversible (GHMT2r), EC 2.1.2.1
   5,6,7,8-Tetrahydrofolate + L-Serine <-> H2O + Glycine + 5,10-Methylenetetrahydrofolate  (cytosol)

Cofactor and Prosthetic Group Biosynthesis, Porphyrin and Chlorophyll Metabolism
1. cobaltochelatase (COCHL), EC 6.6.1.2
   ATP + H2O + Co2+ + Hydrogenobyrinate a,c diamide -> ADP + 2 H+ + Phosphate + Cob(II)yrinate a,c diamide  (cytosol)

Heme synthesis
1. glutamate-1-semialdehyde aminotransferase (G1SATi)
   L-Glutamate 1-semialdehyde -> 5-Amino-4-oxopentanoate  (cytosol)

Inositol phosphate metabolism
1. myo-Inositol-1-phosphate synthase (MI1PS), EC 5.5.1.4
   D-Glucose 6-phosphate -> 1D-myo-Inositol 1-phosphate  (cytosol)

Terpenoid Biosynthesis
1. geranylgeranyl diphosphate reductase (GGDPR), EC 1.3.1.83
   3 H+ + 3 NADPH + Geranylgeranyl diphosphate -> 3 NADP+ + Phytyl diphosphate  (cytosol)

Phenylalanine, tyrosine and tryptophan biosynthesis
1. Anthranilate synthase 2 (ANS2), EC 4.1.3.27
   chorismate + Ammonium -> H+ + Pyruvate + H2O + Anthranilate  (cytosol)

Glycerolipid metabolism
1. D-Glyceraldehyde dehydrogenase (GLYALDDr), EC 1.2.1.3
   NAD+ + H2O + D-Glyceraldehyde <-> 2 H+ + NADH + (R)-Glycerate  (cytosol)

Phylloquinone biosynthesis
1. demethylphylloquinone methyltransferase (DMTPHT), EC 2.1.1.163
   S-Adenosyl-L-methionine + Demethylphylloquinone -> H+ + S-Adenosyl-L-homocysteine + Phylloquinone  (cytosol)

Glycine, serine and threonine metabolism
1. L-serine ammonia-lyase (SER_AL), EC 4.3.1.15, 4.3.1.17, 4.3.1.19
   L-Serine -> Pyruvate + Ammonium  (cytosol)

Methionine and cysteine metabolism
1. serine O-acetyltransferase, irreversible (SERATi)
   Acetyl-CoA + L-Serine -> CoA + O-Acetyl-L-serine  (cytosol)

Purine synthesis
1. phosphoribosylglycinamide synthetase (PRAGS)
   ATP + Glycine + 5-Phospho-beta-D-ribosylamine -> ADP + H+ + Phosphate + N1-(5-Phospho-D-ribosyl)glycinamide  (cytosol)
2. phosphoribosylaminoimidazolesuccinocarboxamide synthase (PRASCS)
   ATP + L-Aspartate + 5-amino-1-(5-phospho-D-ribosyl)imidazole-4-carboxylate <-> ADP + H+ + Phosphate + (S)-2-[5-Amino-1-(5-phospho-D-ribosyl)imidazole-4-carboxamido]succinate  (cytosol)

UREA CYCLE
1. urease (UREA), EC 3.5.1.5
   2 H+ + H2O + Urea -> CO2 + 2 Ammonium  (cytosol)

Photorespiration/Glyoxylate Degredation
1. oxalate decarboxylase (OXADC), EC 4.1.1.2
   H+ + Oxalate -> CO2 + Formate  (cytosol)

Transport: Thylakoid Membrane
1. O2 transport (diffusion), lumen (O2tu)
   O2 [thylakoid lumen] <-> O2 [cytosol]
2. H2O transport via diffusion (tilacoid) (H2Otu_syn)
   H2O [thylakoid lumen] <-> H2O [cytosol]

Aminosugar metabolism
1. UDP-N-acetyl-D-glucosamine 2-epimerase (Hydrolysis) (UAG2EMA), EC 3.2.1.183, 5.1.3.14, 5.1.3.7
   H2O + UDP-N-acetyl-D-glucosamine <-> H+ + UDP + N-Acetyl-D-mannosamine  (cytosol)

Carbohydrate Metabolism
1. Acetolactate decarboxylase (ACLDC), EC 4.1.1.5
   (S)-2-Acetolactate + H+ <-> CO2 + R-Acetoin  (cytosol)